Cardiolipin Biosynthesis CL(18:1(9Z)/22:5(4Z,7Z,10Z,13Z,16Z)/20:2(11Z,14Z)/16:0) (SMP0293449)

Organism: Mus musculus
Category: Metabolite Pathway / Metabolic

Description:
Cardiolipin (CL) is an important component of the inner mitochondrial membrane where it constitutes about 20% of the total lipid composition. It is essential for the optimal function of numerous enzymes that are involved in mitochondrial energy metabolism (Wikipedia). Cardiolipin biosynthesis occurs mainly in the mitochondria, but there also exists an alternative synthesis route for CDP-diacylglycerol that takes place in the endoplasmic reticulum. This second route may supplement this pathway. All membrane-localized enzymes are coloured dark green in the image. First, dihydroxyacetone phosphate (or glycerone phosphate) from glycolysis is used by the cytosolic enzyme glycerol-3-phosphate dehydrogenase [NAD(+)] to synthesize sn-glycerol 3-phosphate. Second, the mitochondrial outer membrane enzyme glycerol-3-phosphate acyltransferase esterifies an acyl-group to the sn-1 position of sn-glycerol 3-phosphate to form 1-acyl-sn-glycerol 3-phosphate (lysophosphatidic acid or LPA). Third, the enzyme 1-acyl-sn-glycerol-3-phosphate acyltransferase converts LPA into phosphatidic acid (PA or 1,2-diacyl-sn-glycerol 3-phosphate) by esterifying an acyl-group to the sn-2 position of the glycerol backbone. PA is then transferred to the inner mitochondrial membrane to continue cardiolipin synthesis. Fourth, magnesium-dependent phosphatidate cytidylyltransferase catalyzes the conversion of PA into CDP-diacylglycerol. Fifth, CDP-diacylglycerol--glycerol-3-phosphate 3-phosphatidyltransferase synthesizes phosphatidylglycerophosphate (PGP). Sixth, phosphatidylglycerophosphatase and protein-tyrosine phosphatase dephosphorylates PGP to form phosphatidylglycerol (PG). Last, cardiolipin synthase catalyzes the synthesis of cardiolipin by transferring a phosphatidyl group from a second CDP-diacylglycerol to PG. It requires a divalent metal cation cofactor.

Proteins:
Glycerol-3-phosphate dehydrogenase [NAD(+)], cytoplasmic (Gpd1, P13707); Glycerol-3-phosphate dehydrogenase [NAD(+)], cytoplasmic (Gpd1, Q5DTS5); 1-Acyl-sn-glycerol-3-phosphate acyltransferase epsilon (Agpat5, Q9D1E8); 1-acyl-sn-glycerol-3-phosphate acyltransferase epsilon (Agpat5, Q8CGN6); Phosphatidate cytidylyltransferase 2 (Cds2, Q99L43); Phosphatidate cytidylyltransferase 2 (Cds2, Q6NSU1); CDP-diacylglycerol--glycerol-3-phosphate 3-phosphatidyltransferase, mitochondrial (Pgs1, Q8BHF7); CDP-diacylglycerol--glycerol-3-phosphate 3-phosphatidyltransferase, mitochondrial (Pgs1, Q8R4R7); Phosphatidylglycerophosphatase and protein-tyrosine phosphatase 1 (Ptpmt1, Q66GT5); Phosphatidylglycerophosphatase and protein-tyrosine phosphatase 1 (Ptpmt1, Q9D622); Glycerol-3-phosphate acyltransferase; Cardiolipin synthase

Genes in the diagram:
Gpam, Crls1

Metabolites:
CDP-DG(18:1(9Z)/22:5(4Z,7Z,10Z,13Z,16Z)); Coenzyme A; Cytidine monophosphate; Cytidine triphosphate; Dihydroxyacetone phosphate; Glycerol 3-phosphate; Hydrogen Ion; LysoPA(18:1(9Z)/0:0); NAD; NADH; Oleoyl-CoA; Osbondoyl-CoA; PA(18:1(9Z)/22:5(4Z,7Z,10Z,13Z,16Z)); PG(16:0/16:0); PGP(18:1(9Z)/22:5(4Z,7Z,10Z,13Z,16Z)); Phosphate; Pyrophosphate; Water

Reactions among these elements:
1. Dihydroxyacetone phosphate + NADH => Glycerol 3-phosphate + NAD; enzyme: Glycerol-3-phosphate dehydrogenase [NAD(+)], cytoplasmic (Gpd1)
2. Oleoyl-CoA + Glycerol 3-phosphate => Coenzyme A + LysoPA(18:1(9Z)/0:0); enzyme: Glycerol-3-phosphate acyltransferase (Gpam), glycerol-3-phosphate acyltransferase
3. LysoPA(18:1(9Z)/0:0) + Osbondoyl-CoA => PA(18:1(9Z)/22:5(4Z,7Z,10Z,13Z,16Z)) + Coenzyme A; enzyme: 1-Acyl-sn-glycerol-3-phosphate acyltransferase epsilon (Agpat5)
4. Cytidine triphosphate + PA(18:1(9Z)/22:5(4Z,7Z,10Z,13Z,16Z)) => Pyrophosphate + CDP-DG(18:1(9Z)/22:5(4Z,7Z,10Z,13Z,16Z)); enzyme: Phosphatidate cytidylyltransferase 2 (Cds2)
5. CDP-DG(18:1(9Z)/22:5(4Z,7Z,10Z,13Z,16Z)) + Glycerol 3-phosphate => PGP(18:1(9Z)/22:5(4Z,7Z,10Z,13Z,16Z)) + Cytidine monophosphate; enzyme: CDP-diacylglycerol--glycerol-3-phosphate 3-phosphatidyltransferase, mitochondrial (Pgs1)

References:
PMID 3027100, PMID 3755721, PMID 3015943, PMID 1721057, PMID 16682971, PMID 16141072